Strigol biosynthesis in Arabidopsis thaliana
Subsystem of Model Exported from COBRA Toolbox (emilpaulitz/PCM), a genome-scale metabolic model of Arabidopsis thaliana. It holds 8 reactions and 4 genes.

1. beta-carotene 9-cis-all-trans isomerase, EC 5.2.1.14
   beta-Carotene ⇌ 9-cis-beta-Carotene  (chloroplast)
   Genes: D27 [AT1G03055]

2. 9-cis-beta-carotene:O2 oxidoreductase (9',10'-cleaving), EC 1.13.11.68
   O2, oxygen + 9-cis-beta-Carotene ⇌ 9-cis-10'-Apo-beta-carotenal + beta-Ionone  (chloroplast)
   Genes: CCD7 [AT2G44990]

3. 9-cis-10'-apo-beta-carotenal:O2 oxidoreductase (14,15-cleaving, carlactone-forming), EC 1.13.11.69
   2 O2, oxygen + 9-cis-10'-Apo-beta-carotenal ⇌ Carlactone + (2E,4E,6E)-7-Hydroxy-4-methylhepta-2,4,6-trienal  (chloroplast)
   Genes: CCD8 [AT4G32810]

4. R13560, EC 1.14.-.-
   3 O2, oxygen + 2 Carlactone ⇌ 2 H2O, water + 2 (11R)-Carlactonoic acid  (chloroplast)
   Genes: CYP711A1 [AT2G26170]
   Note: Modified to account for stoichiometry; Mechanism unknown

5. R13563
   O2, oxygen + 2 (11R)-Carlactonoic acid ⇌ 2 H2O, water + 2 5-Deoxystrigol  (chloroplast)
   Genes: D27 [AT1G03055]
   Note: Modified to account for stoichiometry; Mechanism unknown

6. R08990, EC 1.14.13.-
   O2, oxygen + 2 5-Deoxystrigol ⇌ 2 Strigol  (chloroplast)
   Genes: D27 [AT1G03055]
   Note: Modified to account for stoichiometry; Mechanism unknown

7. Strigol transporter
   Strigol [chloroplast] → Strigol [cytosol]

Boundary reactions, chloroplast, leaves the system: (2E,4E,6E)-7-Hydroxy-4-methylhepta-2,4,6-trienal.

Genes: D27, CCD7, CCD8, CYP711A1